# Sphingolipid metabolism - Sphingobium sp. AntQ-1
KEGG pathway spag00600
Organism: Sphingobium sp. AntQ-1 (Prokaryotes > Bacteria > Alphaproteobacteria > Sphingobium)
The steps and any description are KEGG's general ones. This genome's genes are matched to them by orthology.
Only part of this genome's gene assignments is listed here.
Class: Metabolism > Lipid metabolism

Reactions:
* Palmitoyl-CoA => 3-Dehydrosphinganine. Palmitoyl-CoA + L-Serine <=> 3-Dehydrosphinganine + CoA + CO2 (R01281, EC 2.3.1.50). Catalysed by serine palmitoyltransferase: bioF_1 (sphantq_01040).
* 3-Dehydrosphinganine => Oxidized ceramide. 3-Dehydrosphinganine + Acyl-CoA <=> Oxidized ceramide + CoA (R13552, EC 2.3.1.-). Catalysed by bacterial ceramide synthase: yghO (sphantq_02865).
